One subsystem of SRR9220210.asm1 (Gibbons-Lab/2021_microbiome_course_data), a genome-scale metabolic model of an organism or community that the file does not name: 198 reactions and 128 genes (part 2 of 2).
The model file names no subsystems; reactions are grouped by the subsystem or pathway that their identifiers have in BiGG, VMH, KEGG or MetaCyc, so a group may be only a fragment of its pathway.

105. Maltohexaose transport via ABC system (periplasm)
   ATP [cytosol] + H2O [cytosol] + Maltohexaose [periplasm] => ADP [cytosol] + H+ [cytosol] + Maltohexaose [cytosol] + Phosphate [cytosol]
   Genes: k141_179_129 and k141_200_44 and k141_97_1
   MetaNetX MNXR101353

106. Maltose transport via ABC system (periplasm), EC 3.6.3.19
   ATP [cytosol] + H2O [cytosol] + Maltose [periplasm] => ADP [cytosol] + H+ [cytosol] + Maltose [cytosol] + Phosphate [cytosol]
   Genes: k141_179_129 and k141_200_44 and k141_97_1
   Rhea 22132, 22133; MetaNetX MNXR101362

107. Maltose transport via PEP:Pyr PTS (periplasm)
   Maltose [periplasm] + Phosphoenolpyruvate [cytosol] => Maltose 6'-phosphate [cytosol] + Pyruvate [cytosol]
   Genes: (k141_13_54 and k141_13_55) or (k141_13_55 and k141_168_54) or (k141_13_54 and k141_13_55 and k141_181_13) or (k141_13_54 and k141_13_55 and k141_168_54 and k141_181_13)
   MetaNetX MNXR101363

108. Malate transport via proton symport (2 H) (periplasm)
   2 H+ [periplasm] + L-Malate [periplasm] => 2 H+ [cytosol] + L-Malate [cytosol]
   Genes: k141_193_51
   Rhea 29339, 29340; MetaNetX MNXR101370

109. 2-O-alpha-mannosyl-D-glycerate transport via PEP:Pyr PTS (periplasm)
   2(alpha-D-Mannosyl)-D-glycerate [periplasm] + Phosphoenolpyruvate [cytosol] => 2(alpha-D-Mannosyl-6-phosphate)-D-glycerate [cytosol] + Pyruvate [cytosol]
   Genes: k141_13_54 and k141_13_55 and k141_92_15
   MetaNetX MNXR101394

110. D-mannose transport via PEP:Pyr PTS (periplasm)
   D-Mannose [periplasm] + Phosphoenolpyruvate [cytosol] => D-Mannose 6-phosphate [cytosol] + Pyruvate [cytosol]
   Genes: (k141_128_25 and k141_13_55 and k141_68_10 and k141_68_9) or (k141_128_25 and k141_13_54 and k141_13_55 and k141_68_10 and k141_68_9)
   MetaNetX MNXR101401

111. Manganese (Mn+2) transport in via proton symport (periplasm)
   H+ [periplasm] + Manganese [periplasm] => H+ [cytosol] + Manganese [cytosol]
   Genes: k141_132_4 or k141_168_45 or (k141_132_2 and k141_132_3 and k141_216_15)
   Rhea 29007, 29008; MetaNetX MNXR101681

112. Nitrate transport via ABC system (periplasm), EC 3.6.3.26
   ATP [cytosol] + H2O [cytosol] + Nitrate [periplasm] => ADP [cytosol] + H+ [cytosol] + Nitrate [cytosol] + Phosphate [cytosol]
   Genes: k141_179_136 or (k141_102_13 and k141_179_136)
   Rhea 13181, 13182; MetaNetX MNXR101991

113. Phosphatidate transport via ABC system (n-C12:0, periplasm)
   ATP [cytosol] + H2O [cytosol] + 1,2-didodecanoyl-sn-glycerol 3-phosphate [cytosol] => ADP [cytosol] + H+ [cytosol] + 1,2-didodecanoyl-sn-glycerol 3-phosphate [periplasm] + Phosphate [cytosol]
   Genes: k141_168_48 or k141_181_49 or k141_97_4
   MetaNetX MNXR102304

114. Phosphatidate transport via ABC system (n-C14:0, periplasm)
   ATP [cytosol] + H2O [cytosol] + 1,2-ditetradecanoyl-sn-glycerol 3-phosphate [cytosol] => ADP [cytosol] + H+ [cytosol] + 1,2-ditetradecanoyl-sn-glycerol 3-phosphate [periplasm] + Phosphate [cytosol]
   Genes: k141_168_48 or k141_181_49
   MetaNetX MNXR102305

115. Phosphatidate transport via ABC system (n-C14:1, periplasm)
   ATP [cytosol] + H2O [cytosol] + 1,2-ditetradec-7-enoyl-sn-glycerol 3-phosphate [cytosol] => ADP [cytosol] + H+ [cytosol] + 1,2-ditetradec-7-enoyl-sn-glycerol 3-phosphate [periplasm] + Phosphate [cytosol]
   Genes: k141_168_48 or k141_181_49
   MetaNetX MNXR102306

116. Phosphatidate transport via ABC system (n-C16:0, periplasm)
   ATP [cytosol] + H2O [cytosol] + 1,2-dihexadecanoyl-sn-glycerol 3-phosphate [cytosol] => ADP [cytosol] + H+ [cytosol] + 1,2-dihexadecanoyl-sn-glycerol 3-phosphate [periplasm] + Phosphate [cytosol]
   Genes: k141_168_48 or k141_181_49 or k141_97_4
   MetaNetX MNXR102307

117. Phosphatidate transport via ABC system (n-C16:1, periplasm)
   ATP [cytosol] + H2O [cytosol] + 1,2-dihexadec-9-enoyl-sn-glycerol 3-phosphate [cytosol] => ADP [cytosol] + H+ [cytosol] + 1,2-dihexadec-9-enoyl-sn-glycerol 3-phosphate [periplasm] + Phosphate [cytosol]
   Genes: k141_168_48 or k141_181_49 or k141_97_4
   MetaNetX MNXR102308

118. Phosphatidate transport via ABC system (n-C18:0, periplasm)
   ATP [cytosol] + H2O [cytosol] + 1,2-dioctadecanoyl-sn-glycerol 3-phosphate [cytosol] => ADP [cytosol] + H+ [cytosol] + 1,2-dioctadecanoyl-sn-glycerol 3-phosphate [periplasm] + Phosphate [cytosol]
   Genes: k141_168_48 or k141_181_49 or k141_97_4
   MetaNetX MNXR102309

119. Phosphatidate transport via ABC system (n-C18:1, periplasm)
   ATP [cytosol] + H2O [cytosol] + 1,2-dioctadec-11-enoyl-sn-glycerol 3-phosphate [cytosol] => ADP [cytosol] + H+ [cytosol] + 1,2-dioctadec-11-enoyl-sn-glycerol 3-phosphate [periplasm] + Phosphate [cytosol]
   Genes: k141_168_48 or k141_181_49 or k141_97_4
   MetaNetX MNXR102310

120. Phosphatidylethanolamine transport via ABC system (n-C12:0, periplasm)
   ATP [cytosol] + H2O [cytosol] + Phosphatidylethanolamine (didodecanoyl, n-C12:0) [cytosol] => ADP [cytosol] + H+ [cytosol] + Phosphatidylethanolamine (didodecanoyl, n-C12:0) [periplasm] + Phosphate [cytosol]
   Genes: k141_168_48 or k141_181_49 or k141_97_4
   MetaNetX MNXR102441

121. Phosphatidylethanolamine transport via ABC system (n-C14:1, periplasm)
   ATP [cytosol] + H2O [cytosol] + Phosphatidylethanolamine (ditetradec-7-enoyl, n-C14:1) [cytosol] => ADP [cytosol] + H+ [cytosol] + Phosphatidylethanolamine (ditetradec-7-enoyl, n-C14:1) [periplasm] + Phosphate [cytosol]
   Genes: k141_168_48 or k141_181_49 or k141_97_4
   MetaNetX MNXR102443

122. Phosphatidylethanolamine transport via ABC system (n-C16:1, periplasm)
   ATP [cytosol] + H2O [cytosol] + Phosphatidylethanolamine (dihexadec-9enoyl, n-C16:1) [cytosol] => ADP [cytosol] + H+ [cytosol] + Phosphatidylethanolamine (dihexadec-9enoyl, n-C16:1) [periplasm] + Phosphate [cytosol]
   Genes: k141_168_48 or k141_181_49 or k141_97_4
   MetaNetX MNXR102445

123. Phosphatidylglycerol transport via ABC system (n-C12:0, periplasm)
   ATP [cytosol] + H2O [cytosol] + Phosphatidylglycerol (didodecanoyl, n-C12:0) [cytosol] => ADP [cytosol] + H+ [cytosol] + Phosphatidylglycerol (didodecanoyl, n-C12:0) [periplasm] + Phosphate [cytosol]
   Genes: k141_168_48 or k141_181_49 or k141_97_4
   MetaNetX MNXR102516

124. Phosphatidylglycerol transport via ABC system (n-C14:0, periplasm)
   ATP [cytosol] + H2O [cytosol] + Phosphatidylglycerol (ditetradecanoyl, n-C14:0) [cytosol] => ADP [cytosol] + H+ [cytosol] + Phosphatidylglycerol (ditetradecanoyl, n-C14:0) [periplasm] + Phosphate [cytosol]
   Genes: k141_168_48 or k141_181_49 or k141_97_4
   MetaNetX MNXR102517

125. Phosphatidylglycerol transport via ABC system (n-C14:1, periplasm)
   ATP [cytosol] + H2O [cytosol] + Phosphatidylglycerol (ditetradec-7-enoyl, n-C14:1) [cytosol] => ADP [cytosol] + H+ [cytosol] + Phosphatidylglycerol (ditetradec-7-enoyl, n-C14:1) [periplasm] + Phosphate [cytosol]
   Genes: k141_168_48 or k141_181_49 or k141_97_4
   MetaNetX MNXR102518

126. Phosphatidylglycerol transport via ABC system (n-C16:0, periplasm)
   ATP [cytosol] + H2O [cytosol] + Phosphatidylglycerol (dihexadecanoyl, n-C16:0) [cytosol] => ADP [cytosol] + H+ [cytosol] + Phosphatidylglycerol (dihexadecanoyl, n-C16:0) [periplasm] + Phosphate [cytosol]
   Genes: k141_168_48 or k141_181_49 or k141_97_4
   MetaNetX MNXR102519

127. Phosphatidylglycerol transport via ABC system (n-C16:1, periplasm)
   ATP [cytosol] + H2O [cytosol] + Phosphatidylglycerol (dihexadec-9-enoyl, n-C16:1) [cytosol] => ADP [cytosol] + H+ [cytosol] + Phosphatidylglycerol (dihexadec-9-enoyl, n-C16:1) [periplasm] + Phosphate [cytosol]
   Genes: k141_168_48 or k141_181_49 or k141_97_4
   MetaNetX MNXR102520

128. Phosphatidylglycerol transport via ABC system (n-C18:0, periplasm)
   ATP [cytosol] + H2O [cytosol] + Phosphatidylglycerol (dioctadecanoyl, n-C18:0) [cytosol] => ADP [cytosol] + H+ [cytosol] + Phosphatidylglycerol (dioctadecanoyl, n-C18:0) [periplasm] + Phosphate [cytosol]
   Genes: k141_168_48 or k141_181_49 or k141_97_4
   MetaNetX MNXR102521

129. Phosphatidylglycerol transport via ABC system (n-C18:1, periplasm)
   ATP [cytosol] + H2O [cytosol] + Phosphatidylglycerol (dioctadec-11-enoyl, n-C18:1) [cytosol] => ADP [cytosol] + H+ [cytosol] + Phosphatidylglycerol (dioctadec-11-enoyl, n-C18:1) [periplasm] + Phosphate [cytosol]
   Genes: k141_168_48 or k141_181_49 or k141_97_4
   MetaNetX MNXR102524

130. Phosphatidylglycerophosphate transport via ABC system (n-C12:0, periplasm)
   ATP [cytosol] + H2O [cytosol] + Phosphatidylglycerophosphate (didodecanoyl, n-C12:0) [cytosol] => ADP [cytosol] + H+ [cytosol] + Phosphatidylglycerophosphate (didodecanoyl, n-C12:0) [periplasm] + Phosphate [cytosol]
   Genes: k141_168_48 or k141_181_49 or k141_97_4
   MetaNetX MNXR102550

131. Phosphatidylglycerophosphate transport via ABC system (n-C14:0, periplasm)
   ATP [cytosol] + H2O [cytosol] + Phosphatidylglycerophosphate (ditetradecanoyl, n-C14:0) [cytosol] => ADP [cytosol] + H+ [cytosol] + Phosphatidylglycerophosphate (ditetradecanoyl, n-C14:0) [periplasm] + Phosphate [cytosol]
   Genes: k141_168_48 or k141_181_49 or k141_97_4
   MetaNetX MNXR102551

132. Phosphatidylglycerophosphate transport via ABC system (n-C14:1, periplasm)
   ATP [cytosol] + H2O [cytosol] + Phosphatidylglycerophosphate (ditetradec-7-enoyl, n-C14:1) [cytosol] => ADP [cytosol] + H+ [cytosol] + Phosphatidylglycerophosphate (ditetradec-7-enoyl, n-C14:1) [periplasm] + Phosphate [cytosol]
   Genes: k141_168_48 or k141_181_49 or k141_97_4
   MetaNetX MNXR102552

133. Phosphatidylglycerophosphate transport via ABC system (n-C16:0, periplasm)
   ATP [cytosol] + H2O [cytosol] + Phosphatidylglycerophosphate (dihexadecanoyl, n-C16:0) [cytosol] => ADP [cytosol] + H+ [cytosol] + Phosphatidylglycerophosphate (dihexadecanoyl, n-C16:0) [periplasm] + Phosphate [cytosol]
   Genes: k141_168_48 or k141_181_49 or k141_97_4
   MetaNetX MNXR102553

134. Phosphatidylglycerophosphate transport via ABC system (n-C16:1, periplasm)
   ATP [cytosol] + H2O [cytosol] + Phosphatidylglycerophosphate (dihexadec-9-enoyl, n-C16:1) [cytosol] => ADP [cytosol] + H+ [cytosol] + Phosphatidylglycerophosphate (dihexadec-9-enoyl, n-C16:1) [periplasm] + Phosphate [cytosol]
   Genes: k141_168_48 or k141_181_49 or k141_97_4
   MetaNetX MNXR102554

135. Phosphatidylglycerophosphate transport via ABC system (n-C18:0, periplasm)
   ATP [cytosol] + H2O [cytosol] + Phosphatidylglycerophosphate (dioctadecanoyl, n-C18:0) [cytosol] => ADP [cytosol] + H+ [cytosol] + Phosphatidylglycerophosphate (dioctadecanoyl, n-C18:0) [periplasm] + Phosphate [cytosol]
   Genes: k141_168_48 or k141_181_49 or k141_97_4
   MetaNetX MNXR102555

136. Phosphatidylglycerophosphate transport via ABC system (n-C18:1, periplasm)
   ATP [cytosol] + H2O [cytosol] + Phosphatidylglycerophosphate (dioctadec-11-enoyl, n-C18:1) [cytosol] => ADP [cytosol] + H+ [cytosol] + Phosphatidylglycerophosphate (dioctadec-11-enoyl, n-C18:1) [periplasm] + Phosphate [cytosol]
   Genes: k141_168_48 or k141_181_49 or k141_97_4
   MetaNetX MNXR102558

137. L-phenylalanine reversible transport via proton symport (periplasm)
   H+ [periplasm] + L-Phenylalanine [periplasm] => H+ [cytosol] + L-Phenylalanine [cytosol]
   Genes: k141_216_12 or k141_25_3 or k141_94_19
   Rhea 28923, 28924; MetaNetX MNXR102635

138. L-proline transport via ABC system (periplasm)
   ATP [cytosol] + H2O [cytosol] + L-Proline [periplasm] => ADP [cytosol] + H+ [cytosol] + Phosphate [cytosol] + L-Proline [cytosol]
   Genes: k141_213_12 or (k141_13_36 and k141_80_16) or (k141_213_11 and k141_213_12) or (k141_90_3 and k141_90_4) or (k141_193_79 and k141_193_80 and k141_193_81 and k141_193_82)
   Rhea 29815, 29816; MetaNetX MNXR103210

139. L-proline reversible transport via proton symport (periplasm)
   H+ [periplasm] + L-Proline [periplasm] => H+ [cytosol] + L-Proline [cytosol]
   Genes: k141_216_12 or k141_27_8 or k141_94_19
   Rhea 28963, 28964; MetaNetX MNXR103211

140. Putrescine transport via ABC system (periplasm), EC 3.6.3.31
   ATP [cytosol] + H2O [cytosol] + Putrescine [periplasm] => ADP [cytosol] + H+ [cytosol] + Phosphate [cytosol] + Putrescine [cytosol]
   Genes: k141_135_26 or k141_135_29 or k141_97_1 or (k141_135_26 and k141_135_29) or (k141_135_29 and k141_229_43) or (k141_135_29 and k141_87_16) or (k141_135_26 and k141_135_28 and k141_135_29)
   Rhea 29995, 29996; MetaNetX MNXR103338

141. Putrescine transport in via proton symport
   H+ [periplasm] + Putrescine [periplasm] => H+ [cytosol] + Putrescine [cytosol]
   Genes: k141_181_68
   Rhea 28891, 28892; MetaNetX MNXR103340

142. D-ribose transport via ABC system (periplasm), EC 3.6.3.17
   ATP [cytosol] + H2O [cytosol] + D-Ribose [periplasm] => ADP [cytosol] + H+ [cytosol] + Phosphate [cytosol] + D-Ribose [cytosol]
   Genes: k141_220_19 or (k141_181_44 and k141_220_19) or (k141_172_6 and k141_181_44 and k141_220_19) or (k141_135_3 and k141_181_44 and k141_193_81 and k141_220_19)
   Rhea 29903, 29904; MetaNetX MNXR104034

143. Salmochelin S4 transport via ABC system periplasm
   ATP [cytosol] + H2O [cytosol] + Salmochelin-S4 [cytosol] => ADP [cytosol] + H+ [cytosol] + Phosphate [cytosol] + Salmochelin-S4 [periplasm]
   Genes: k141_168_47
   MetaNetX MNXR104260

144. L-serine via sodium symport (periplasm)
   Sodium [periplasm] + L-Serine [periplasm] => Sodium [cytosol] + L-Serine [cytosol]
   Genes: k141_165_11
   Rhea 29575, 29576; MetaNetX MNXR104346

145. Sulfite transport via ABC system (periplasm)
   ATP [cytosol] + H2O [cytosol] + Sulfite [periplasm] => ADP [cytosol] + H+ [cytosol] + Phosphate [cytosol] + Sulfite [cytosol]
   Genes: k141_128_3 or k141_98_55
   MetaNetX MNXR104458

146. Spermidine transport via ABC system (periplasm), EC 3.6.3.31
   ATP [cytosol] + H2O [cytosol] + Spermidine [periplasm] => ADP [cytosol] + H+ [cytosol] + Phosphate [cytosol] + Spermidine [cytosol]
   Genes: k141_135_26 or k141_135_29 or k141_97_1 or (k141_135_26 and k141_135_29) or (k141_135_26 and k141_135_28 and k141_135_29)
   Rhea 29999, 30000; MetaNetX MNXR104494

147. Succinate transport via diffusion in (periplasm)
   Succinate [periplasm] <=> Succinate [cytosol]
   Genes: k141_128_17

148. Succinate transport via proton symport (2 H) (periplasm)
   2 H+ [periplasm] + Succinate [periplasm] => 2 H+ [cytosol] + Succinate [cytosol]
   Genes: k141_193_51
   Rhea 29303, 29304; MetaNetX MNXR104620

149. Sucrose transport via PEP:Pyr  (periplasm)
   Phosphoenolpyruvate [cytosol] + Sucrose [periplasm] => Pyruvate [cytosol] + Sucrose 6-phosphate [cytosol]
   Genes: k141_94_9 or (k141_13_54 and k141_13_55) or (k141_13_54 and k141_13_55 and k141_27_55) or (k141_13_54 and k141_13_55 and k141_168_54 and k141_27_55)
   MetaNetX MNXR104643

150. Thymidine transport in via proton symport (periplasm)
   H+ [periplasm] + Thymidine [periplasm] => H+ [cytosol] + Thymidine [cytosol]
   Genes: k141_200_32
   Rhea 29955, 29956; MetaNetX MNXR104818

151. L-threonine transport via ABC system (periplasm)
   ATP [cytosol] + H2O [cytosol] + L-Threonine [periplasm] => ADP [cytosol] + H+ [cytosol] + Phosphate [cytosol] + L-Threonine [cytosol]
   Genes: k141_193_79 and k141_193_80 and k141_193_81 and k141_193_82
   MetaNetX MNXR104849

152. L-threonine  via sodium symport (periplasm)
   Sodium [periplasm] + L-Threonine [periplasm] => Sodium [cytosol] + L-Threonine [cytosol]
   Genes: k141_165_11
   MetaNetX MNXR104842

153. Trinitrotoluene transport via diffusion  periplasm to cytosol  irreversible
   2 4 6 Trinitrotoluene [periplasm] => 2 4 6 Trinitrotoluene [cytosol]

154. Trehalose transport via PEP:Pyr PTS (periplasm), EC 2.7.1.69
   Phosphoenolpyruvate [cytosol] + Trehalose [periplasm] => Pyruvate [cytosol] + Alpha,alpha'-Trehalose 6-phosphate [cytosol]
   Genes: (k141_13_54 and k141_13_55) or (k141_13_54 and k141_13_55 and k141_94_9) or (k141_13_55 and k141_168_54 and k141_94_9) or (k141_13_54 and k141_13_55 and k141_168_54 and k141_94_9)
   MetaNetX MNXR104931

155. L-tryptophan reversible transport via proton symport (periplasm)
   H+ [periplasm] + L-Tryptophan [periplasm] => H+ [cytosol] + L-Tryptophan [cytosol]
   Genes: k141_216_12 or k141_94_19
   Rhea 28879, 28880; MetaNetX MNXR104950

156. Tetracycline transport
   H+ [periplasm] + Tetracycline [periplasm] => H+ [cytosol] + Tetracycline [cytosol]

157. L-tyrosine reversible transport via proton symport (periplasm)
   H+ [periplasm] + L-Tyrosine [periplasm] => H+ [cytosol] + L-Tyrosine [cytosol]
   Genes: k141_216_12 or k141_25_3 or k141_94_19
   Rhea 28875, 28876; MetaNetX MNXR105003

158. UHBZ1t LPAREN pp RPAREN
   4-Hydroxybenzoate [periplasm] + H+ [periplasm] => 4-Hydroxybenzoate [cytosol] + H+ [cytosol]
   Genes: k141_23_5
   MetaNetX MNXR105109

159. Uric acid transporter
   H+ [periplasm] + Urate [periplasm] => H+ [cytosol] + Urate [cytosol]
   Genes: k141_178_28

160. Uracil transport in via proton symport (periplasm)
   H+ [periplasm] + Uracil [periplasm] => H+ [cytosol] + Uracil [cytosol]
   Genes: k141_149_12 or k141_178_28
   Rhea 29239, 29240; MetaNetX MNXR105148

161. Urea transport via facilitate diffusion (periplasm)
   Urea [periplasm] <=> Urea [cytosol]
   Genes: k141_116_4
   Rhea 32799, 32800; MetaNetX MNXR105156

162. Uridine transport in via proton symport (periplasm)
   H+ [periplasm] + Uridine [periplasm] => H+ [cytosol] + Uridine [cytosol]
   Genes: k141_200_32
   Rhea 29951, 29952; MetaNetX MNXR105166

163. Xanthine transport in via proton symport (periplasm)
   H+ [periplasm] + Xanthine [periplasm] => H+ [cytosol] + Xanthine [cytosol]
   Genes: k141_149_12 or k141_178_28
   Rhea 29663, 29664; MetaNetX MNXR105227

164. Xanthine reversible transport (periplasm)
   Xanthine [periplasm] <=> Xanthine [cytosol]
   MetaNetX MNXR105226

165. D-xylose transport via ABC system (periplasm)
   ATP [cytosol] + H2O [cytosol] + D-Xylose [periplasm] => ADP [cytosol] + H+ [cytosol] + Phosphate [cytosol] + D-Xylose [cytosol]
   Genes: k141_220_19
   Rhea 29899, 29900; MetaNetX MNXR105268

166. L-arabinose transport via ABC system (periplasm), EC 3.6.3.17
   L-Arabinose [periplasm] + ATP [cytosol] + H2O [cytosol] => ADP [cytosol] + L-Arabinose [cytosol] + H+ [cytosol] + Phosphate [cytosol]
   Genes: k141_220_19
   MetaNetX MNXR95935

167. L-arabinose transport via proton antiport (periplasm)
   L-Arabinose [cytosol] + H+ [periplasm] => L-Arabinose [periplasm] + H+ [cytosol]
   Genes: k141_216_21 or k141_27_9
   MetaNetX MNXR95937

168. Choline transport via ABC system (periplasm)
   ATP [cytosol] + Choline [periplasm] + H2O [cytosol] => ADP [cytosol] + Choline [cytosol] + H+ [cytosol] + Phosphate [cytosol]
   Genes: (k141_179_131 and k141_90_4) or (k141_213_11 and k141_213_12) or (k141_90_3 and k141_90_4) or (k141_179_131 and k141_90_3 and k141_90_4)
   Rhea 38715, 38716; MetaNetX MNXR96691

169. Choline transport via proton antiport (periplasm)
   Choline [cytosol] + H+ [periplasm] => Choline [periplasm] + H+ [cytosol]
   Genes: k141_27_58

170. D-carnitine transport via ABC system (periplasm)
   ATP [cytosol] + D-Carnitine [periplasm] + H2O [cytosol] => ADP [cytosol] + D-Carnitine [cytosol] + H+ [cytosol] + Phosphate [cytosol]
   Genes: k141_213_11 and k141_213_12
   MetaNetX MNXR96902

171. L-carnitine/D-carnitine antiporter (periplasm)
   D-Carnitine [cytosol] + L-Carnitine [periplasm] => D-Carnitine [periplasm] + L-Carnitine [cytosol]
   MetaNetX MNXR96909

172. D-carnitine outward transport (H+ antiport)
   D-Carnitine [periplasm] + H+ [periplasm] => D-Carnitine [cytosol] + H+ [cytosol]
   Genes: k141_27_8
   MetaNetX MNXR96903

173. Chromate transport via ABC system (periplasm)
   ATP [cytosol] + Chromate [periplasm] + H2O [cytosol] => ADP [cytosol] + Chromate [cytosol] + H+ [cytosol] + Phosphate [cytosol]
   Genes: k141_128_3 or k141_98_55
   MetaNetX MNXR96912

174. Chromate transport out via proton antiport (cytoplasm to periplasm)
   Chromate [cytosol] + H+ [periplasm] => Chromate [periplasm] + H+ [cytosol]
   MetaNetX MNXR96913

175. L-cysteine export via ABC system (cytoplasm to periplasm), EC 3.6.3.21
   ATP [cytosol] + L-Cysteine [cytosol] + H2O [cytosol] => ADP [cytosol] + L-Cysteine [periplasm] + H+ [cytosol] + Phosphate [cytosol]
   Genes: k141_193_71 or k141_88_8 or (k141_181_49 and k141_88_8) or (k141_193_71 and k141_193_73) or (k141_193_73 and k141_88_8)
   Rhea 29783, 29784; MetaNetX MNXR97026

176. L-cysteine uptake via ABC system (periplasm), EC 3.6.3.21
   ATP [cytosol] + L-Cysteine [periplasm] + H2O [cytosol] => ADP [cytosol] + L-Cysteine [cytosol] + H+ [cytosol] + Phosphate [cytosol]
   Genes: (k141_148_14 and k141_148_15 and k141_169_25) or (k141_148_14 and k141_169_25 and k141_80_16)
   Rhea 29783, 29784; MetaNetX MNXR97025

177. D-arabinose transport via proton symport (periplasm)
   D Arabinose [periplasm] + H+ [periplasm] => D Arabinose [cytosol] + H+ [cytosol]
   MetaNetX MNXR97148

178. D-arabinose transport via proton antiport (periplasm)
   D Arabinose [cytosol] + H+ [periplasm] => D Arabinose [periplasm] + H+ [cytosol]
   Genes: k141_27_9
   MetaNetX MNXR97149

179. Glycine betaine transport via ABC system (periplasm)
   ATP [cytosol] + Glycine betaine [periplasm] + H2O [cytosol] => ADP [cytosol] + Glycine betaine [cytosol] + H+ [cytosol] + Phosphate [cytosol]
   Genes: (k141_179_131 and k141_90_4) or (k141_213_11 and k141_213_12) or (k141_90_3 and k141_90_4) or (k141_179_131 and k141_90_3 and k141_90_4)
   Rhea 32783, 32784; MetaNetX MNXR100314

180. Glycine betaine transport via proton antiport (periplasm)
   Glycine betaine [cytosol] + H+ [periplasm] => Glycine betaine [periplasm] + H+ [cytosol]
   Genes: k141_27_58

181. Glycine betaine transport via proton symport (periplasm)
   Glycine betaine [periplasm] + H+ [periplasm] => Glycine betaine [cytosol] + H+ [cytosol]
   Genes: k141_27_8
   MetaNetX MNXR100315

182. Glycine transport in via proton symport (periplasm)
   Glycine [periplasm] + H+ [periplasm] => Glycine [cytosol] + H+ [cytosol]
   Genes: k141_216_12 or k141_94_19
   Rhea 28899, 28900; MetaNetX MNXR100368

183. Glycine transport via facillitated diffusion
   Glycine [cytosol] <=> Glycine [periplasm]
   Genes: k141_116_4

184. Glutathione export via ABC system (cytoplasm to periplasm)
   ATP [cytosol] + Reduced glutathione [cytosol] + H2O [cytosol] => ADP [cytosol] + Reduced glutathione [periplasm] + H+ [cytosol] + Phosphate [cytosol]
   Genes: k141_168_48 or k141_193_71 or k141_88_8 or (k141_181_49 and k141_88_8) or (k141_193_71 and k141_193_73) or (k141_193_73 and k141_88_8)
   Rhea 29787, 29788; MetaNetX MNXR100447

185. Reduced glutathione via ABC system (periplasm)
   ATP [cytosol] + Reduced glutathione [periplasm] + H2O [cytosol] => ADP [cytosol] + Reduced glutathione [cytosol] + H+ [cytosol] + Phosphate [cytosol]
   Genes: (k141_169_33 and k141_169_34 and k141_169_35) or (k141_169_31 and k141_169_33 and k141_169_34 and k141_229_31) or (k141_169_31 and k141_169_34 and k141_169_35 and k141_229_30) or (k141_169_31 and k141_169_34 and k141_229_30 and k141_229_31)
   Rhea 29787, 29788; MetaNetX MNXR100448

186. L-isoleucine transport via ABC system (periplasm)
   ATP [cytosol] + H2O [cytosol] + L-Isoleucine [periplasm] => ADP [cytosol] + H+ [cytosol] + L-Isoleucine [cytosol] + Phosphate [cytosol]
   Genes: (k141_13_36 and k141_80_16) or (k141_193_79 and k141_193_80 and k141_193_81) or (k141_193_79 and k141_193_80 and k141_193_81 and k141_193_82) or (k141_193_79 and k141_193_80 and k141_193_82 and k141_193_83)
   Rhea 29819, 29820; MetaNetX MNXR100821

187. L-isoleucine transport out via proton antiport (periplasm)
   H+ [periplasm] + L-Isoleucine [cytosol] => H+ [cytosol] + L-Isoleucine [periplasm]
   Genes: k141_169_46

188. L-isoleucine reversible transport via proton symport (periplasm)
   H+ [periplasm] + L-Isoleucine [periplasm] => H+ [cytosol] + L-Isoleucine [cytosol]
   Genes: k141_94_17
   MetaNetX MNXR100822

189. L-leucine transport via ABC system (periplasm)
   ATP [cytosol] + H2O [cytosol] + L-Leucine [periplasm] => ADP [cytosol] + H+ [cytosol] + L-Leucine [cytosol] + Phosphate [cytosol]
   Genes: (k141_13_36 and k141_80_16) or (k141_193_79 and k141_193_80 and k141_193_81) or (k141_193_79 and k141_193_80 and k141_193_81 and k141_193_82) or (k141_193_79 and k141_193_80 and k141_193_82 and k141_193_83) or (k141_193_79 and k141_193_80 and k141_193_81 and k141_193_82 and k141_193_83)
   Rhea 29807, 29808; MetaNetX MNXR101054

190. L-leucine transport out via proton antiport (periplasm)
   H+ [periplasm] + L-Leucine [cytosol] => H+ [cytosol] + L-Leucine [periplasm]
   Genes: k141_169_46

191. L-leucine reversible transport via proton symport (periplasm)
   H+ [periplasm] + L-Leucine [periplasm] => H+ [cytosol] + L-Leucine [cytosol]
   Genes: k141_94_17
   MetaNetX MNXR101055

192. Melibiose transport in via symport (periplasm)
   H+ [periplasm] + Melibiose [periplasm] => H+ [cytosol] + Melibiose [cytosol]
   Genes: k141_213_64 or k141_213_68
   MetaNetX MNXR138587

193. Melibiose transport in via antiport (periplasm)
   H+ [periplasm] + Melibiose [cytosol] => H+ [cytosol] + Melibiose [periplasm]
   Genes: k141_216_21 or k141_27_9
   MetaNetX MNXR138588

194. L-methionine transport via ABC system (periplasm)
   ATP [cytosol] + H2O [cytosol] + L-Methionine [periplasm] => ADP [cytosol] + H+ [cytosol] + L-Methionine [cytosol] + Phosphate [cytosol]
   Genes: (k141_13_36 and k141_80_16) or (k141_27_41 and k141_27_42) or (k141_181_1 and k141_181_2 and k141_181_3) or (k141_181_1 and k141_181_2 and k141_27_41) or (k141_181_3 and k141_27_42 and k141_27_43) or (k141_27_41 and k141_27_42 and k141_27_43)
   Rhea 29779, 29780; MetaNetX MNXR101489

195. L-methionine tranport out via proton antiport (periplasm)
   H+ [periplasm] + L-Methionine [cytosol] => H+ [cytosol] + L-Methionine [periplasm]
   Genes: k141_169_46

196. L-valine transport via ABC system (periplasm)
   ATP [cytosol] + H2O [cytosol] + L-Valine [periplasm] => ADP [cytosol] + H+ [cytosol] + Phosphate [cytosol] + L-Valine [cytosol]
   Genes: (k141_13_36 and k141_80_16) or (k141_193_79 and k141_193_80 and k141_193_81) or (k141_193_79 and k141_193_80 and k141_193_81 and k141_193_82) or (k141_193_79 and k141_193_80 and k141_193_82 and k141_193_83)
   Rhea 29803, 29804; MetaNetX MNXR105187

197. L-valine transport out via proton antiport (periplasm)
   H+ [periplasm] + L-Valine [cytosol] => H+ [cytosol] + L-Valine [periplasm]
   Genes: k141_169_46

198. L-valine reversible transport via proton symport (periplasm)
   H+ [periplasm] + L-Valine [periplasm] => H+ [cytosol] + L-Valine [cytosol]
   Genes: k141_94_17
   MetaNetX MNXR105188

Subsystem: Transport, Inner Membrane